D-Glutamine and D-glutamate metabolism in Listeria monocytogenes serotype 4b str. 02-6679
Subsystem of 1196174.3 (emmamglass/PATHGENN), a genome-scale metabolic model of Listeria monocytogenes serotype 4b str. 02-6679. It holds 3 reactions and 3 genes.
The model file names no subsystems; reactions are grouped by the subsystem or pathway that their identifiers have in BiGG, VMH, KEGG or MetaCyc, so a group may be only a fragment of its pathway.
Identifiers like lmf:LMOf2365_1627 are KEGG genes, often of other species, which seem to stand in for this genome's matching genes.

- L-Alanine + UDP-MurNAc + ATP => Phosphate + UDP-N-acetylmuramoyl-L-alanine + ADP + H+ in the cytosol. UDP-N-acetylmuramate:L-alanine ligase (ADP-forming) (EC 6.3.2.8), encoded by lmf:LMOf2365_1627.
- UDP-N-acetylmuramoyl-L-alanine + ATP + D-Glutamate => UDP-N-acetylmuramoyl-L-alanyl-D-glutamate + ADP + Phosphate + H+ in the cytosol. UDP-N-acetylmuramoyl-L-alanine:D-glutamate ligase(ADP-forming) (EC 6.3.2.9), encoded by lmf:LMOf2365_2068.
- L-Glutamate <=> D-Glutamate in the cytosol. Glutamate Racemase (EC 5.1.1.3), encoded by lmo:lmo1237.